# Cardiolipin Biosynthesis CL(i-13:0/21:0/i-21:0/i-21:0) (SMP0339395)

Organism: Mus musculus
Category: Metabolite Pathway / Metabolic

## Description
Cardiolipin (CL) is an important component of the inner mitochondrial membrane where it constitutes about 20% of the total lipid composition. It is essential for the optimal function of numerous enzymes that are involved in mitochondrial energy metabolism (Wikipedia). Cardiolipin biosynthesis occurs mainly in the mitochondria, but there also exists an alternative synthesis route for CDP-diacylglycerol that takes place in the endoplasmic reticulum. This second route may supplement this pathway. All membrane-localized enzymes are coloured dark green in the image. First, dihydroxyacetone phosphate (or glycerone phosphate) from glycolysis is used by the cytosolic enzyme glycerol-3-phosphate dehydrogenase [NAD(+)] to synthesize sn-glycerol 3-phosphate. Second, the mitochondrial outer membrane enzyme glycerol-3-phosphate acyltransferase esterifies an acyl-group to the sn-1 position of sn-glycerol 3-phosphate to form 1-acyl-sn-glycerol 3-phosphate (lysophosphatidic acid or LPA). Third, the enzyme 1-acyl-sn-glycerol-3-phosphate acyltransferase converts LPA into phosphatidic acid (PA or 1,2-diacyl-sn-glycerol 3-phosphate) by esterifying an acyl-group to the sn-2 position of the glycerol backbone. PA is then transferred to the inner mitochondrial membrane to continue cardiolipin synthesis. Fourth, magnesium-dependent phosphatidate cytidylyltransferase catalyzes the conversion of PA into CDP-diacylglycerol. Fifth, CDP-diacylglycerol--glycerol-3-phosphate 3-phosphatidyltransferase synthesizes phosphatidylglycerophosphate (PGP). Sixth, phosphatidylglycerophosphatase and protein-tyrosine phosphatase dephosphorylates PGP to form phosphatidylglycerol (PG). Last, cardiolipin synthase catalyzes the synthesis of cardiolipin by transferring a phosphatidyl group from a second CDP-diacylglycerol to PG. It requires a divalent metal cation cofactor.

## Proteins
Glycerol-3-phosphate dehydrogenase [NAD(+)], cytoplasmic (Gpd1, P13707); Glycerol-3-phosphate dehydrogenase [NAD(+)], cytoplasmic (Gpd1, Q5DTS5); 1-Acyl-sn-glycerol-3-phosphate acyltransferase epsilon (Agpat5, Q9D1E8); 1-acyl-sn-glycerol-3-phosphate acyltransferase epsilon (Agpat5, Q8CGN6); Phosphatidate cytidylyltransferase 2 (Cds2, Q99L43); Phosphatidate cytidylyltransferase 2 (Cds2, Q6NSU1); CDP-diacylglycerol--glycerol-3-phosphate 3-phosphatidyltransferase, mitochondrial (Pgs1, Q8BHF7); CDP-diacylglycerol--glycerol-3-phosphate 3-phosphatidyltransferase, mitochondrial (Pgs1, Q8R4R7); Phosphatidylglycerophosphatase and protein-tyrosine phosphatase 1 (Ptpmt1, Q66GT5); Phosphatidylglycerophosphatase and protein-tyrosine phosphatase 1 (Ptpmt1, Q9D622); Glycerol-3-phosphate acyltransferase; Cardiolipin synthase

## Genes in the diagram
Gpam, Crls1

## Metabolites
CDP-DG(i-21:0/i-21:0); Coenzyme A; Cytidine monophosphate; Cytidine triphosphate; Dihydroxyacetone phosphate; Glycerol 3-phosphate; Heneicosanoyl-CoA; Hydrogen Ion; Isotridecanoyl-CoA; LysoPA(i-13:0/0:0); NAD; NADH; PG(16:0/16:0); Phosphate; Pyrophosphate; Water

## Reactions among these elements
1. Dihydroxyacetone phosphate + NADH => Glycerol 3-phosphate + NAD; enzyme: Glycerol-3-phosphate dehydrogenase [NAD(+)], cytoplasmic (Gpd1)
2. Isotridecanoyl-CoA + Glycerol 3-phosphate => Coenzyme A + LysoPA(i-13:0/0:0); enzyme: Glycerol-3-phosphate acyltransferase

## References
PMID 3027100, PMID 3755721, PMID 3015943, PMID 1721057, PMID 16682971, PMID 16141072